fumarateanerobicNO3 (SBRG/MetPath): Purine and Pyrimidine Biosynthesis
Organism: Escherichia coli str. K-12 substr. MG1655
25 reactions and 22 genes.

1. Phosphoribosylaminoimidazole carboxylase (mutase rxn), EC 5.4.99.18
   5-amino-1-(5-phospho-D-ribosyl)imidazole-4-carboxylate ⇌ 5-phosphoribosyl-5-carboxyaminoimidazole  (cytosol)
   Genes: purE [b0523]

2. Aspartate carbamoyltransferase, EC 2.1.3.2
   L-Aspartate + Carbamoyl phosphate → N-Carbamoyl-L-aspartate + H+ + Phosphate  (cytosol)
   Genes: (pyrI [b4244] and pyrB [b4245]) or pyrB [b4245]

3. Dihydroorotase, EC 3.5.2.3
   (S)-Dihydroorotate + H2O ⇌ N-Carbamoyl-L-aspartate + H+  (cytosol)
   Genes: pyrC [b1062]

4. CTP synthase (glutamine), EC 6.3.4.2
   ATP + L-Glutamine + H2O + UTP → ADP + CTP + L-Glutamate + 2 H+ + Phosphate  (cytosol)
   Genes: pyrG [b2780]

5. Dihydoorotic acid dehydrogenase (quinone8)
   (S)-Dihydroorotate + Ubiquinone-8 → Orotate + Ubiquinol-8  (cytosol)
   Genes: pyrD [b0945]

6. Orotate phosphoribosyltransferase, EC 2.4.2.10
   Orotidine 5'-phosphate + Diphosphate ⇌ Orotate + 5-Phospho-alpha-D-ribose 1-diphosphate  (cytosol)
   Genes: pyrE [b3642]

7. Glutamine phosphoribosyldiphosphate amidotransferase, EC 2.4.2.14
   L-Glutamine + H2O + 5-Phospho-alpha-D-ribose 1-diphosphate → L-Glutamate + Diphosphate + 5-Phospho-beta-D-ribosylamine  (cytosol)
   Genes: purF [b2312]

8. Phosphoribosylglycinamide synthase, EC 6.3.4.13
   ATP + Glycine + 5-Phospho-beta-D-ribosylamine ⇌ ADP + N1-(5-Phospho-D-ribosyl)glycinamide + H+ + Phosphate  (cytosol)
   Genes: purD [b4005]

9. Phosphoribosylglycinamide formyltransferase, EC 2.1.2.2
   10-Formyltetrahydrofolate + N1-(5-Phospho-D-ribosyl)glycinamide ⇌ N2-Formyl-N1-(5-phospho-D-ribosyl)glycinamide + H+ + 5,6,7,8-Tetrahydrofolate  (cytosol)
   Genes: purN [b2500]

10. Phosphoribosylformylglycinamidine synthase, EC 6.3.5.3
   ATP + N2-Formyl-N1-(5-phospho-D-ribosyl)glycinamide + L-Glutamine + H2O → ADP + 2-(Formamido)-N1-(5-phospho-D-ribosyl)acetamidine + L-Glutamate + H+ + Phosphate  (cytosol)
   Genes: purL [b2557]

11. Phosphoribosylaminoimidazole synthase, EC 6.3.3.1
   ATP + 2-(Formamido)-N1-(5-phospho-D-ribosyl)acetamidine → ADP + 5-amino-1-(5-phospho-D-ribosyl)imidazole + 2 H+ + Phosphate  (cytosol)
   Genes: purM [b2499]

12. Phosphoribosylaminoimidazole carboxylase, EC 6.3.4.18
   5-amino-1-(5-phospho-D-ribosyl)imidazole + ATP + Bicarbonate → 5-phosphoribosyl-5-carboxyaminoimidazole + ADP + H+ + Phosphate  (cytosol)
   Genes: purK [b0522]

13. Phosphoribosylaminoimidazolecarboxamide formyltransferase, EC 2.1.2.3
   10-Formyltetrahydrofolate + 5-Amino-1-(5-Phospho-D-ribosyl)imidazole-4-carboxamide ⇌ 5-Formamido-1-(5-phospho-D-ribosyl)imidazole-4-carboxamide + 5,6,7,8-Tetrahydrofolate  (cytosol)
   Genes: purH [b4006]

14. IMP cyclohydrolase, EC 2.1.2.3, 3.5.4.10
   H2O + IMP ⇌ 5-Formamido-1-(5-phospho-D-ribosyl)imidazole-4-carboxamide  (cytosol)
   Genes: purH [b4006]

15. GAR transformylase-T, EC 2.1.2, 2.1.2.-
   ATP + Formate + N1-(5-Phospho-D-ribosyl)glycinamide → ADP + N2-Formyl-N1-(5-phospho-D-ribosyl)glycinamide + H+ + Phosphate  (cytosol)
   Genes: purT [b1849]

16. Dihydroorotic acid (menaquinone-8)
   (S)-Dihydroorotate + Menaquinone 8 → Menaquinol 8 + Orotate  (cytosol)
   Genes: pyrD [b0945]

17. Orotidine-5'-phosphate decarboxylase, EC 4.1.1.23
   H+ + Orotidine 5'-phosphate → CO2 + UMP  (cytosol)
   Genes: pyrF [b1281]

18. Phosphoribosylaminoimidazolesuccinocarboxamide synthase, EC 6.3.2.6
   5-amino-1-(5-phospho-D-ribosyl)imidazole-4-carboxylate + L-Aspartate + ATP → (S)-2-[5-Amino-1-(5-phospho-D-ribosyl)imidazole-4-carboxamido]succinate + ADP + H+ + Phosphate  (cytosol)
   Genes: purC [b2476]

19. Adenylosuccinate lyase, EC 4.3.2.2
   (S)-2-[5-Amino-1-(5-phospho-D-ribosyl)imidazole-4-carboxamido]succinate ⇌ 5-Amino-1-(5-Phospho-D-ribosyl)imidazole-4-carboxamide + Fumarate  (cytosol)
   Genes: purB [b1131]

20. Adenylsuccinate lyase, EC 4.3.2.2
   N6-(1,2-Dicarboxyethyl)-AMP ⇌ AMP + Fumarate  (cytosol)
   Genes: purB [b1131]

21. Fumarate dependent DHORD, EC 1.3.98.1
   (S)-Dihydroorotate + Fumarate → Orotate + Succinate  (cytosol)

22. Adenylosuccinate synthase, EC 6.3.4.4
   L-Aspartate + GTP + IMP → N6-(1,2-Dicarboxyethyl)-AMP + GDP + 2 H+ + Phosphate  (cytosol)
   Genes: purA [b4177]

23. GMP reductase, EC 1.7.1.7
   GMP + 2 H+ + NADPH → IMP + NADP+ + Ammonium  (cytosol)
   Genes: guaC [b0104]

24. IMP dehydrogenase, EC 1.1.1.205
   H2O + IMP + NAD+ → H+ + NADH + Xanthosine 5'-phosphate  (cytosol)
   Genes: guaB [b2508]

25. GMP synthase, EC 6.3.5.2
   ATP + L-Glutamine + H2O + Xanthosine 5'-phosphate → AMP + L-Glutamate + GMP + 2 H+ + Diphosphate  (cytosol)
   Genes: guaA [b2507]

Genes: purB, purA, purH, purK, purE, pyrI, pyrB, pyrG, pyrD, pyrC, purN, purT, purF, guaC, guaA, guaB, pyrF, pyrE, purD, purM, purC, purL